Streptomycin biosynthesis in Lacticaseibacillus rhamnosus
Subsystem of Lactobacillus rhamnosus strain 943_LRHA (Tjmoutinho/Lactobacillus), a genome-scale metabolic model of Lacticaseibacillus rhamnosus. It holds 5 reactions and 5 genes.
The model file names no subsystems; reactions are grouped by the subsystem or pathway that their identifiers have in BiGG, VMH, KEGG or MetaCyc, so a group may be only a fragment of its pathway.

- dTDP-4-oxo-6-deoxy-D-glucose ⇌ dTDP-4-oxo-L-rhamnose in the cytosol. dTDP-4-dehydro-6-deoxy-D-glucose 3,5-epimerase (EC 5.1.3.13), encoded by 47715__SBML_DOTvSBML_DOT__peg_._1645.
- H2O + Inositol 3-phosphate → Phosphate + L-Inositol in the cytosol. 1D-myo-Inositol 3-phosphate phosphohydrolase (EC 3.1.3.25), encoded by 47715__SBML_DOTvSBML_DOT__peg_._2359.
- NAD + L-Inositol ⇌ NADH + H+ + 2-Inosose in the cytosol. myo-Inositol:NAD+ 2-oxidoreductase (EC 1.1.1.18), encoded by 47715__SBML_DOTvSBML_DOT__peg_._172.
- ATP + Streptomycin ⇌ ADP + Streptomycin 6-phosphate in the cytosol. ATP:streptomycin 6-phosphotransferase (EC 2.7.1.72), encoded by 47715__SBML_DOTvSBML_DOT__peg_._2789.
- ATP + D-Glucose ⇌ ADP + H+ + D-glucose-6-phosphate in the cytosol. ATP:D-glucose 6-phosphotransferase (EC 2.7.1.1, 2.7.1.2), encoded by 47715__SBML_DOTvSBML_DOT__peg_._1506.